One subsystem of EMBL GEMs Anaerococcus lactolyticus ATCC 51172, a genome-scale metabolic model of Anaerococcus lactolyticus ATCC 51172: 6 reactions and 5 genes.
The model file names no subsystems; reactions are grouped by the subsystem or pathway that their identifiers have in BiGG, VMH, KEGG or MetaCyc, so a group may be only a fragment of its pathway.

reaction | equation | compartment | EC | gene rule | PMID
Alanine racemase | L-Alanine ⇌ D-Alanine | cytosol | 5.1.1.1 | WP_004827523.1 | -
Aspartate semialdehyde dehydrogenase  irreversible | 4-Phospho-L-aspartate + H+ + Nicotinamide adenine dinucleotide phosphate - reduced → L-Aspartate 4-semialdehyde + Nicotinamide adenine dinucleotide phosphate + Phosphate | cytosol | 1.2.1.11 | - | -
Asparagine synthase (glutamine-hydrolysing) | L-Aspartate + ATP + L-Glutamine + H2O → AMP + L-Asparagine + L-Glutamate + H+ + Diphosphate | cytosol | 6.3.5.4 | WP_039931222.1 | -
Aspartate transaminase | 2-Oxoglutarate + L-Aspartate ⇌ L-Glutamate + Oxaloacetate | cytosol | 2.6.1.1 | WP_004827812.1 | -
Asparagine synthetase | L-Aspartate + ATP + Ammonium → AMP + L-Asparagine + H+ + Diphosphate | cytosol | 6.3.1.1 | WP_004826612.1 | -
L-aspartase | L-Aspartate → Fumarate + Ammonium | cytosol | 4.3.1.1 | WP_004829311.1 | -

Subsystem: Alanine and Aspartate Metabolism